One subsystem of 163 (SBRG/bigg_models), a genome-scale metabolic model of an organism or community that the file does not name: 17 reactions and 1 gene.

- H+ [periplasm] + Butyrate (n-C4:0) [periplasm] ⇌ Butyrate (n-C4:0) [cytosol] + H+ [cytosol]. Butyrate transport via proton symport, reversible (periplasm), no gene assigned.
- H+ [cytosol] + Indole [cytosol] → Indole [periplasm] + H+ [periplasm]. Indole transport via proton symport, irreversible (periplasm), encoded by SFV_0436.
- H+ [periplasm] + 3-(3-hydroxy-phenyl)propionate [periplasm] ⇌ H+ [cytosol] + 3-(3-hydroxy-phenyl)propionate [cytosol]. 3-(3-hydroxyphenyl)propionate transport via proton symport, reversible (periplasm), no gene assigned.
- H+ [periplasm] + Cytosine [periplasm] → Cytosine [cytosol] + H+ [cytosol]. Cytosine transport in via proton symport (periplasm), no gene assigned.
- Sodium [periplasm] + Propionate (n-C3:0) [periplasm] → Propionate (n-C3:0) [cytosol] + Sodium [cytosol]. Na+/Propionate symporter (periplasm), no gene assigned.
- H+ [periplasm] + L-Asparagine [periplasm] ⇌ H+ [cytosol] + L-Asparagine [cytosol]. L-asparagine reversible transport via proton symport (periplasm), no gene assigned.
- H+ [periplasm] + 5-Dehydro-D-gluconate [periplasm] ⇌ H+ [cytosol] + 5-Dehydro-D-gluconate [cytosol]. 5-Dehydro-D-gluconate transport via proton symport, reversible (periplasm), no gene assigned.
- H2O [cytosol] + D-Allose [periplasm] + ATP [cytosol] → H+ [cytosol] + D-Allose [cytosol] + Phosphate [cytosol] + ADP [cytosol]. D-allose transport via ABC system (periplasm), no gene assigned.
- S-Methyl-L-methionine [periplasm] + H+ [periplasm] → S-Methyl-L-methionine [cytosol] + H+ [cytosol]. S-methylmethionine permease (periplasm), no gene assigned.
- Cyanate [periplasm] + H+ [periplasm] → H+ [cytosol] + Cyanate [cytosol]. Cyanate transport via proton symport (periplasm), no gene assigned.
- H+ [periplasm] + Acetoacetate [periplasm] ⇌ H+ [cytosol] + Acetoacetate [cytosol]. Acetoacetate transport via proton symport  (periplasm), no gene assigned.
- Cytidine [periplasm] + H+ [periplasm] ⇌ Cytidine [cytosol] + H+ [cytosol]. CYTDt2rpp, no gene assigned.
- Lactose [periplasm] + H+ [periplasm] ⇌ H+ [cytosol] + Lactose [cytosol]. Lactose transport via proton symport (periplasm), no gene assigned.
- H+ [periplasm] + Xanthosine [periplasm] ⇌ Xanthosine [cytosol] + H+ [cytosol]. Xanthosine transport via proton symport (periplasm), no gene assigned.
- L-Idonate [periplasm] + H+ [periplasm] ⇌ L-Idonate [cytosol] + H+ [cytosol]. L-idonate transport via proton symport, reversible (periplasm) (EC 3.6.3), no gene assigned.
- Uridine [periplasm] + H+ [periplasm] ⇌ H+ [cytosol] + Uridine [cytosol]. URIt2rpp, no gene assigned.
- H+ [periplasm] + 3-hydroxycinnamic acid [periplasm] ⇌ H+ [cytosol] + 3-hydroxycinnamic acid [cytosol]. 3-hydroxycinnamic acid transport via proton symport, reversible (periplasm), no gene assigned.

Subsystem: Inner Membrane